Generated by homology with MetaCyc database (JunGeng/Microbiota-D3): urea cycle
Organism: Limosilactobacillus vaginalis DSM 5837 = ATCC 49540
3 reactions and 3 genes.

1. L-ornithine carbamoyltransferase;ornithine carbamoyltransferase, catabolic, EC 2.1.3.3
   carbamoyl phosphate + L-ornithine <-> L-citrulline + H+ + phosphate  (system)
   Genes: WP_040531616.1

2. arginosuccinate synthetase;argininosuccinate synthase, EC 6.3.4.5
   ATP + L-aspartate + L-citrulline -> AMP + L-arginino-succinate + diphosphate + H+  (system)
   Genes: WP_040531143.1

3. argininosuccinate lyase;argininosuccinase, EC 4.3.2.1
   L-arginino-succinate <-> L-arginine + fumarate  (system)
   Genes: WP_003716985.1